Path2Models BMID000000141442: Terpenoid backbone biosynthesis
Organism: Mycobacterium vanbaalenii (strain DSM 7251 / PYR-1)
21 reactions and 46 genes.
The model assigns no subsystems; reactions are grouped by the KEGG pathway of their KEGG reaction, so a group may be only a fragment of its pathway. Arrows are two-way because the pipeline did not curate directions.

1. Acetyl-CoA:acetyl-CoA C-acetyltransferase, EC 2.3.1.16, 2.3.1.9
   CoA + acetoacetyl-CoA(4-) ⇌ 2 acetyl-CoA(4-)  (intracellular)
   Genes: Mvan_0260 or Mvan_0900 or Mvan_0916 or Mvan_1976 or Mvan_1988 or Mvan_3068 or Mvan_4305 or Mvan_4677 or Mvan_4866 or Mvan_4891 or Mvan_4939 or Mvan_5067 or Mvan_5222 or Mvan_5259 or Mvan_5282

2. 1-Deoxy-D-xylulose-5-phosphate pyruvate-lyase (carboxylating), EC 2.2.1.7
   H(+) + pyruvate + D-glyceraldehyde 3-phosphate ⇌ CO(2) + 1-deoxy-D-xylulose 5-phosphate(2-)  (intracellular)
   Genes: Mvan_2477 or MetaCyc_GIWR_2491_MONOMER

3. 1-Deoxy-D-xylulose-5-phosphate isomeroreductase, EC 1.1.1.267
   H(+) + NADPH + 1-deoxy-D-xylulose 5-phosphate(2-) ⇌ 2-C-methyl-D-erythritol 4-phosphate(2-) + NADP(+)  (intracellular)
   Genes: Mvan_2260 or MetaCyc_GIWR_2274_MONOMER

4. CTP: 2-C-Methyl-D-erythritol 4-phosphate cytidylyltransferase, EC 2.7.7.60
   H(+) + diphosphate(3-) + 4-CDP-2-C-methyl-D-erythritol(2-) ⇌ H(+) + 2-C-methyl-D-erythritol 4-phosphate(2-) + CTP(3-)  (intracellular)
   Genes: Mvan_4129 or Mvan_4130 or MetaCyc_GIWR_4165_MONOMER or MetaCyc_GIWR_4164_MONOMER

5. dimethyallyl diphosphate:NADP+ oxidoreductase, EC 1.17.1.2
   Dimethylallyl diphosphate + H2O + NADP(+) ⇌ H(+) + NADPH + 1-hydroxy-2-methyl-2-(E)-butenyl 4-diphosphate  (intracellular)
   Genes: Mvan_4631 or MetaCyc_GIWR_4671_MONOMER

6. (E)-4-hydroxy-3-methylbut-2-en-1-yl-diphosphate:oxidized ferredoxin oxidoreductase (hydrating), EC 1.17.7.1
   H(+) + 2-C-methyl-D-erythritol 2,4-cyclic diphosphate(2-) + 2 reduced ferredoxin ⇌ 2 oxidized ferredoxin + H2O + 1-hydroxy-2-methyl-2-(E)-butenyl 4-diphosphate  (intracellular)
   Genes: Mvan_2262 or MetaCyc_GIWR_2276_MONOMER

7. R08210, EC 1.17.1.2
   Dimethylallyl diphosphate + H2O + NAD(+) ⇌ H(+) + NADH(2-) + 1-hydroxy-2-methyl-2-(E)-butenyl 4-diphosphate  (intracellular)
   Genes: Mvan_4631

8. isopentenyl-diphosphate:NAD(P)+ oxidoreductase, EC 1.17.1.2
   H2O + NADP(+) + Isopentenyl diphosphate ⇌ H(+) + NADPH + 1-hydroxy-2-methyl-2-(E)-butenyl 4-diphosphate  (intracellular)
   Genes: Mvan_4631 or MetaCyc_GIWR_4671_MONOMER

9. isopentenyl-diphosphate:NAD+ oxidoreductase, EC 1.17.1.2
   H2O + NAD(+) + Isopentenyl diphosphate ⇌ H(+) + NADH(2-) + 1-hydroxy-2-methyl-2-(E)-butenyl 4-diphosphate  (intracellular)
   Genes: Mvan_4631

10. geranylgeranyl reductase, EC 1.3.1.83
   H(+) + Geranylgeranyl diphosphate + 3 NADPH ⇌ 3 NADP(+) + Phytyl diphosphate  (intracellular)
   Genes: MetaCyc_GIWR_996_MONOMER or MetaCyc_GIWR_2067_MONOMER

11. 2-trans,6-trans-farnesol:NADP+ 1-oxidoreductase, EC 1.1.1.216
   H(+) + (2E,6E)-farnesal + NADPH ⇌ (2E,6E)-farnesol + NADP(+)  (intracellular)

12. ATP:4-(Cytidine 5'-diphospho)-2-C-methyl-D-erythritol 2-phosphotransferase, EC 2.7.1.148
   H(+) + 4-CDP-2-C-methyl-D-erythritol 2-phosphate + ADP ⇌ 4-CDP-2-C-methyl-D-erythritol(2-) + ATP  (intracellular)
   Genes: Mvan_4799 or MetaCyc_GIWR_4841_MONOMER

13. 2-Phospho-4-(cytidine 5'-diphospho)-2-C-methyl-D-erythritol CMP-lyase (cyclizing), EC 4.6.1.12
   4-CDP-2-C-methyl-D-erythritol 2-phosphate ⇌ 2-C-methyl-D-erythritol 2,4-cyclic diphosphate(2-) + CMP  (intracellular)
   Genes: Mvan_5339 or MetaCyc_GIWR_5388_MONOMER

14. Isopentenyl-diphosphate delta3-delta2-isomerase, EC 5.3.3.2
   Dimethylallyl diphosphate ⇌ Isopentenyl diphosphate  (intracellular)
   Genes: Mvan_1582 or Mvan_2176 or MetaCyc_GIWR_1591_MONOMER or MetaCyc_GIWR_2190_MONOMER

15. GPPSYN-RXN, EC 2.5.1.1, 2.5.1.10, 2.5.1.29
   Dimethylallyl diphosphate + Isopentenyl diphosphate ⇌ Geranyl diphosphate + diphosphate(3-)  (intracellular)
   Genes: Mvan_3536

16. Z-farnesyl diphosphate synthase, EC 2.5.1.68
   3 H(+) + Geranyl diphosphate + Isopentenyl diphosphate ⇌ diphosphate(3-) + (2Z,6E)-Farnesyl diphosphate  (intracellular)
   Genes: Mvan_4662

17. (2Z,6E)-farnesyl-diphosphate:isopentenyl-diphosphate farnesylcistransferase (adding 7 isopentenyl units), EC 2.5.1.86
   7 Isopentenyl diphosphate + (2Z,6E)-Farnesyl diphosphate ⇌ 7 diphosphate(3-) + ω, mono-trans,octa-cis-decaprenyl diphosphate  (intracellular)
   Genes: Mvan_3822

18. Geranyl-diphosphate:isopentenyl-diphosphate geranyltrans-transferase, EC 2.5.1.1, 2.5.1.10, 2.5.1.29
   Geranyl diphosphate + Isopentenyl diphosphate ⇌ diphosphate(3-) + Farnesyl diphosphate  (intracellular)
   Genes: Mvan_3536

19. trans,trans-Farnesyl-diphosphate:isopentenyl-diphosphate farnesyltranstransferase, EC 2.5.1.29
   Farnesyl diphosphate + Isopentenyl diphosphate ⇌ diphosphate(3-) + Geranylgeranyl diphosphate  (intracellular)
   Genes: Mvan_3536

20. (2E,6E)-farnesyl-diphosphate:isopentenyl-diphosphate farnesyltranstransferase (adding 4 isopentenyl units), EC 2.5.1.30
   Farnesyl diphosphate + 4 Isopentenyl diphosphate ⇌ 4 diphosphate(3-) + all-trans-Heptaprenyl diphosphate  (intracellular)
   Genes: Mvan_0992 or MetaCyc_GIWR_997_MONOMER

21. (2E,6E)-farnesyl-diphosphate:isopentenyl-diphosphate cistransferase (adding 8 isopentenyl units), EC 2.5.1.31
   Farnesyl diphosphate + 8 Isopentenyl diphosphate ⇌ 8 diphosphate(3-) + Undecaprenyl diphosphate  (intracellular)
   Genes: MetaCyc_GIWR_1086_MONOMER or MetaCyc_GIWR_1714_MONOMER or MetaCyc_GIWR_3852_MONOMER or MetaCyc_GIWR_4702_MONOMER